One subsystem of AGORA2 Escherichia coli 180200, a genome-scale metabolic model of Escherichia coli 180200, version 2.01: 9 reactions and 10 genes.

reaction | equation | compartment | EC | gene rule | PMID
Ferrochelatase, Cytosol | Fe2+ + Protoporphyrin -> 2 proton + Protoheme | cytosol | - | EC180200_RS04260 | -
Heme O synthase | Farnesyl diphosphate + Water + Protoheme -> Heme O + Diphosphate | cytosol | 2.5.1.- | EC180200_RS04020 | -
glutamate-1-semialdehyde aminotransferase | L-Glutamate 1-semialdehyde <-> 5-Amino-4-oxopentanoate | cytosol | 5.4.3.8 | EC180200_RS02680 | -
Porphobilinogen Synthase | 2 5-Amino-4-oxopentanoate -> 2 Water + proton + Porphobilinogen | cytosol | 4.2.1.24 | EC180200_RS03715 | -
Hydroxymethylbilane Synthase | Water + 4 Porphobilinogen -> Hydroxymethylbilane + 4 Ammonium | cytosol | 2.5.1.61, 4.3.1.8 | EC180200_RS22420 | -
Uroporphyrinogen-Iii Synthase | Hydroxymethylbilane -> Water + Uroporphyrinogen III | cytosol | 4.2.1.75 | EC180200_RS22415 or (EC180200_RS03525 or WP_001275861.1) | -
Uroporphyrinogen Decarboxylase (Uroporphyrinogen Iii) | 4 proton + Uroporphyrinogen III -> 4 Carbon dioxide + Coproporphyrinogen III | cytosol | 4.1.1.37 | EC180200_RS23505 | -
Coproporphyrinogen Oxidase (O2 Required) | Coproporphyrinogen III + 2 proton + O2 -> 2 Carbon dioxide + 2 Water + Protoporphyrinogen IX | cytosol | 1.3.3.3 | EC180200_RS14810 | -
uroporphyrinogen decarboxylase (uroporphyrinogen I) | UroporphyrinogenI + 4 proton -> 4 Carbon dioxide + Coproporphyrinogen I | cytosol | 4.1.1.37 | EC180200_RS23505 | -

Genes: EC180200_RS14810, EC180200_RS04260, EC180200_RS02680, EC180200_RS04020, EC180200_RS22420, EC180200_RS03715, EC180200_RS22415, EC180200_RS03525, WP_001275861.1, EC180200_RS23505

Subsystem: Heme synthesis